filtered-Reactions.tbl (DriesClose/Validation-PaRMMoSaHN): mandelate degradation I
Organism: an organism or community that the file does not name
8 reactions and 3 genes.

1. 4-Hydroxybenzaldehyde:NADP+ oxidoreductase (rxn00958_c0), EC 1.2.1.7
   H2O + NADP + p-Hydroxybenzaldehyde <-> 2 H+ + NADPH + 4-Hydroxybenzoate  (cytosol)
   Genes: BPNJPA_01710 or BPNJPA_01715 or BPNJPA_14555

2. benzaldehyde:NADP+ oxidoreductase (rxn01033_c0), EC 1.2.1.7
   H2O + NADP + Benzaldehyde <-> 2 H+ + NADPH + Benzoate  (cytosol)
   Genes: BPNJPA_01710 or BPNJPA_01715 or BPNJPA_14555

3. p-Methylbenzaldehyde:NADP+ oxidoreductase (rxn03601_c0), EC 1.2.1.7
   H2O + NADP + p-Tolualdehyde <-> 2 H+ + NADPH + Toluate  (cytosol)
   Genes: BPNJPA_01710 or BPNJPA_01715 or BPNJPA_14555

4. Benzaldehyde dehydrogenase (rxn12782_c0), EC 1.2.1.7
   H2O + NAD + p-Tolualdehyde <-> 2 H+ + NADH + Toluate  (cytosol)
   Genes: BPNJPA_01710 or BPNJPA_01715 or BPNJPA_14555

5. rxn03934 (rxn03934_c0), EC 1.2.1.7
   H2O + NADP + o-Tolualdehyde <-> 2 H+ + NADPH + o-Toluate  (cytosol)
   Genes: BPNJPA_01710 or BPNJPA_01715 or BPNJPA_14555

6. rxn03935 (rxn03935_c0), EC 1.2.1.7
   H2O + NADP + m-Tolualdehyde <-> 2 H+ + NADPH + m-toluate  (cytosol)
   Genes: BPNJPA_01710 or BPNJPA_01715 or BPNJPA_14555

7. Benzaldehyde dehydrogenase (rxn12781_c0), EC 1.2.1.7
   H2O + NAD + m-Tolualdehyde <-> 2 H+ + NADH + m-toluate  (cytosol)
   Genes: BPNJPA_01710 or BPNJPA_01715 or BPNJPA_14555

8. 3-hydroxybenzaldehyde:NADP+ oxidoreductase (rxn07481_c0), EC 1.2.1.7
   H2O + NADP + 3-Hydroxybenzaldehyde <-> 2 H+ + NADPH + 3-Hydroxybenzoate  (cytosol)
   Genes: BPNJPA_01710 or BPNJPA_01715 or BPNJPA_14555